B_wexlerae (DriesClose/Validation-PaRMMoSaHN): succinate to chytochrome c oxidase via cytochrome c6
Organism: an organism or community that the file does not name
6 reactions and 3 genes.

- Fumarate + Menaquinol 8 => Succinate + Menaquinone 8 in the cytosol. fumarate reductase (EC 1.3.5.1), encoded by (KMAKEL_05360 or KMAKEL_16890) and KMAKEL_10790.
- Succinate + Ubiquinone-8 => Fumarate + Ubiquinol-8 in the cytosol. fumarate reductase complex (i.e. FRD, involved in anaerobic respiration, repressed in aerobic respiration) (EC 1.3.5.1), encoded by KMAKEL_05360 or KMAKEL_16890.
- Fumarate + 2-Demethylmenaquinol 8 => Succinate + 2-Demethylmenaquinone 8 in the cytosol. fumarate reductase (EC 1.3.5.1), encoded by (KMAKEL_05360 or KMAKEL_16890) and KMAKEL_10790.
- Succinate + Ubiquinone-6 => Fumarate + Ubiquinol-6 in the cytosol. Succinic dehydrogenase (EC 1.3.5.1), encoded by KMAKEL_05360 or KMAKEL_16890.
- Fumarate [cytosol] + mql7 [extracellular space] <=> Succinate [cytosol] + Menaquinone 7 [extracellular space]. succinate dehydrogenase (menaquinol 7:0 proton) (EC 1.3.5.1), encoded by (KMAKEL_05360 or KMAKEL_16890) and KMAKEL_10790.
- Fumarate [cytosol] + methymenaquinol 7 [extracellular space] => Succinate [cytosol] + methylmenaquinone 7 [extracellular space]. succinate dehydrogenase (methylmenaquinol 7: 0proton) (EC 1.3.5.1), encoded by (KMAKEL_05360 or KMAKEL_16890) and KMAKEL_10790.

Genes: KMAKEL_05360, KMAKEL_16890, KMAKEL_10790